A KEGG organism pathway
Organism: Clavibacter michiganensis subsp. insidiosus (Prokaryotes > Bacteria > Actinomycetota > Clavibacter)
Genes are placed on KEGG's reference pathway by orthology. The organism may not use every step.

Genes:
* VO01_07810: DNA polymerase III subunit epsilon [K02342; EC 2.7.7.7]
* VO01_10320: DNA polymerase III subunit epsilon [K02342; EC 2.7.7.7]
* VO01_08530: DNA polymerase III subunit alpha [K02337; EC 2.7.7.7]
* VO01_11780: DNA polymerase III subunit gamma/tau [K02343; EC 2.7.7.7]
* VO01_11625: DNA polymerase III subunit delta' [K02341; EC 2.7.7.7]
* VO01_06880: DNA polymerase III subunit delta [K02340; EC 2.7.7.7]
* VO01_00010: DNA polymerase III subunit beta [K02338; EC 2.7.7.7]
* VO01_15250: helicase DnaB [K02314; EC 5.6.2.3]
* VO01_07060: DNA primase [K02316; EC 2.7.7.101]
* VO01_15265: single-stranded DNA-binding protein [K03111]
* VO01_15520: hypothetical protein [K03111]
* VO01_11950: ribonuclease HI [K03469; EC 3.1.26.4]
* VO01_05900: ribonuclease HII [K03470; EC 3.1.26.4]
* VO01_08010: DNA polymerase I [K02335; EC 2.7.7.7]
* VO01_06120: NAD-dependent DNA ligase LigA [K01972; EC 6.5.1.2]

Name of this pathway: DNA replication - Clavibacter michiganensis subsp. insidiosus
KEGG pathway cmh03030
Class: Genetic Information Processing > Replication and repair

A complex network of interacting proteins and enzymes is required for DNA replication. Generally, DNA replication follows a multistep enzymatic pathway. At the DNA replication fork, a DNA helicase (DnaB or MCM complex) precedes the DNA synthetic machinery and unwinds the duplex parental DNA in cooperation with the SSB or RPA. On the leading strand, replication occurs continuously in a 5 to 3 direction, whereas on the lagging strand, DNA replication occurs discontinuously by synthesis and joining of short Okazaki fragments. In prokaryotes, the leading strand replication apparatus consists of a DNA polymerase (pol III core), a sliding clamp (beta), and a clamp loader (gamma delta complex). The DNA primase (DnaG) is needed to form RNA primers. Normally, during replication of the lagging-strand DNA template, an RNA primer is removed either by an RNase H or by the 5 to 3 exonuclease activity of DNA pol I, and the DNA ligase joins the Okazaki fragments. In eukaryotes, three DNA polymerases (alpha, delta, and epsilon) have been identified. DNA primase forms a permanent complex with DNA polymerase alpha. PCNA and RFC function as a clamp and a clamp loader. FEN 1 and RNase H1 remove the RNA from the Okazaki fragments and DNA ligase I joins the DNA.
